# De Novo Triacylglycerol Biosynthesis TG(18:3(6Z,9Z,12Z)/22:4(7Z,10Z,13Z,16Z)/18:4(6Z,9Z,12Z,15Z)) (PW139479)

Organism: Mus musculus
Category: Metabolic
Propagated by homology from PW025514

## Summary
A triglyceride (TG, triacylglycerol, TAG, or triacylglyceride) is an ester derived from glycerol and three fatty acids. Triglycerides are the main constituents of body fat in humans and other animals, as well as vegetable fat. They are also present in the blood to enable the bidirectional transference of adipose fat and blood glucose from the liver, and are a major component of human skin oils. (Wikipedia) De novo biosynthesis of triglycerides is also known as the phosphatidic acid pathway, and it is mainly associated with the liver and adipose tissue. All membrane-localized enzymes are coloured dark green in the image. First, dihydroxyacetone phosphate (or glycerone phosphate) from glycolysis is used by the cytosolic enzyme glycerol-3-phosphate dehydrogenase [NAD(+)] to synthesize sn-glycerol 3-phosphate. Second, the mitochondrial outer membrane enzyme glycerol-3-phosphate acyltransferase esterifies an acyl-group to the sn-1 position of sn-glycerol 3-phosphate to form 1-acyl-sn-glycerol 3-phosphate (lysophosphatidic acid or LPA). The next three steps are localized to the endoplasmic reticulum membrane. The enzyme 1-acyl-sn-glycerol-3-phosphate acyltransferase converts LPA into phosphatidic acid (1,2-diacyl-sn-glycerol 3-phosphate) by esterifying an acyl-group to the sn-2 position of the glycerol backbone. Next, magnesium-dependent phosphatidate phosphatase catalyzes the conversion of phosphatidic acid into diacylglycerol. Last, the enzyme diacylglycerol O-acyltransferase synthesizes triacylglycerol from diacylglycerol and a fatty acyl-CoA.

## Reactions among these elements
1. Dihydroxyacetone phosphate + NADH => Glycerol 3-phosphate + NAD; enzyme: Glycerol-3-phosphate dehydrogenase [NAD(+)], cytoplasmic (Gpd1)
2. γ-Linolenoyl-CoA + Glycerol 3-phosphate => Coenzyme A + LysoPA(18:3(6Z,9Z,12Z)/0:0); enzyme: Glycerol-3-phosphate acyltransferase (Gpam)
3. LysoPA(18:3(6Z,9Z,12Z)/0:0) + Adrenoyl-CoA => Coenzyme A + PA(18:3(6Z,9Z,12Z)/22:4(7Z,10Z,13Z,16Z)); enzyme: 1-Acyl-sn-glycerol-3-phosphate acyltransferase (Agpat2)
4. PA(18:3(6Z,9Z,12Z)/22:4(7Z,10Z,13Z,16Z)) + Water => DG(18:3(6Z,9Z,12Z)/22:4(7Z,10Z,13Z,16Z)/0:0) + Phosphate; enzyme: Phosphatidate phosphatase (Lpin1)
5. DG(18:3(6Z,9Z,12Z)/22:4(7Z,10Z,13Z,16Z)/0:0) + Stearidonoyl-CoA => TG(18:3(6Z,9Z,12Z)/22:4(7Z,10Z,13Z,16Z)/18:4(6Z,9Z,12Z,15Z)) + Coenzyme A; enzyme: Diacylglycerol O-acyltransferase

## Proteins
Glycerol-3-phosphate dehydrogenase [NAD(+)], cytoplasmic (Gpd1, P13707); Glycerol-3-phosphate dehydrogenase [NAD(+)], cytoplasmic (Gpd1, Q5DTS5); Glycerol-3-phosphate acyltransferase; 1-acyl-sn-glycerol-3-phosphate acyltransferase

## Genes in the diagram
Gpam, Agpat1, Lpin1, Dgat1

## Metabolites
Adrenoyl-CoA; Coenzyme A; DG(18:3(6Z,9Z,12Z)/22:4(7Z,10Z,13Z,16Z)/0:0); Dihydroxyacetone phosphate; Glycerol 3-phosphate; Hydrogen Ion; LysoPA(18:3(6Z,9Z,12Z)/0:0); NAD; NADH; PA(18:3(6Z,9Z,12Z)/22:4(7Z,10Z,13Z,16Z)); Phosphate; Stearidonoyl-CoA; TG(18:3(6Z,9Z,12Z)/22:4(7Z,10Z,13Z,16Z)/18:4(6Z,9Z,12Z,15Z)); Water; γ-Linolenoyl-CoA